Biotin metabolism in Hoylesella buccalis ATCC 35310
Subsystem of 679190.3 (emmamglass/bacterialvaginosis_interactions), a genome-scale metabolic model of Hoylesella buccalis ATCC 35310. It holds 3 reactions and 2 genes.
The model file names no subsystems; reactions are grouped by the subsystem or pathway that their identifiers have in BiGG, VMH, KEGG or MetaCyc, so a group may be only a fragment of its pathway.
The model names genes by KEGG entries, such as pmz:HMPREF0659_A5436. These are probably homologs, not this organism's own genes.

- BIOT + ATP -> Biotinyl-5-AMP + PPi in the cytosol. Biotin:CoA ligase (AMP-forming) (EC 6.2.1.11, 6.3.4.10, 6.3.4.11), encoded by pmz:HMPREF0659_A5436.
- Apo-[carboxylase] + Biotinyl-5-AMP <-> Holo-[carboxylase] + AMP + 2 H+ in the cytosol. Biotinyl-5'-AMP:apo-[carboxylase] ligase (AMP-forming) (EC 6.3.4.10, 6.3.4.11, 6.3.4.15), encoded by pmz:HMPREF0659_A5436.
- Pimeloyl-CoA + L-Alanine + H+ <-> 8-Amino-7-oxononanoate + CoA + CO2 in the cytosol. 6-Carboxyhexanoyl-Coa:L-Alanine C-Carboxyhexanoyltransferase (Decarboxylating) (EC 2.3.1.47), encoded by poc:NCTC13071_01866.